Pathway: Chlorocyclohexane and chlorobenzene degradation - Paenibacillus sp. Y412MC10
KEGG pathway gym00361
Organism: Paenibacillus sp. Y412MC10 (Prokaryotes > Bacteria > Bacilli > Paenibacillus)
Genes are placed on KEGG's reference pathway by orthology. The organism may not use every step.
Class: Metabolism > Xenobiotics biodegradation and metabolism

Reactions
Chloroacetic acid => Glycolate. Chloroacetic acid + H2O <=> Glycolate + Hydrochloric acid (R05287, EC 3.8.1.2). Catalysed by 2-haloacid dehalogenase: GYMC10_3739.
4-Chlorocatechol => 5-Chloro-2-hydroxymuconic semialdehyde. 4-Chlorocatechol + Oxygen <=> 5-Chloro-2-hydroxymuconic semialdehyde (R05406, EC 1.13.11.2). Catalysed by catechol 2,3-dioxygenase: GYMC10_5168.
